Selenoamino acid metabolism in Salmonella enterica subsp enterica serovar Agona str 12 A 06
Subsystem of AGORA2 Salmonella enterica subsp enterica serovar Agona str 12 A 06, a genome-scale metabolic model of Salmonella enterica subsp enterica serovar Agona str 12 A 06, version 2.01. It holds 3 reactions and 4 genes.

1. Se-Adenosylselenohomocysteine Hydrolase (SEAHCYSHYD), EC 3.3.1.1
   H2O + Se-Adenosylselenohomocysteine => Adenosine + Selenohomocysteine  (cytosol)
   Genes: WP_001007164.1

2. Selenophosphate Synthase (SELNPS), EC 2.7.9.3
   ATP + H2O + Selenide => AMP + phosphate + Selenophosphate  (cytosol)
   Genes: SA12_RS16300 or WP_000434528.1

3. selenocysteine synthase (SELCYSS), EC 2.9.1.1
   Selenophosphate + L-Seryl-tRNA(Sec) => H+ + phosphate + L-Selenocysteinyl-tRNA(Sec)  (cytosol)
   Genes: WP_000933973.1